AH_model (Danielmoraisg/Master-degree): genome-scale metabolic model of an organism or community that the file does not name
File AH_model.xml in the GitHub repository Danielmoraisg/Master-degree.

The model has 2183 reactions, 2340 metabolites and 895 genes. Metabolites by compartment: cytoplasmic 1410, mitochondrial 451, extracellular 336, plasma_membrane 80, endoplasmic_reticulum 63.

Subsystems (reactions, genes):
- Transporters pathway: 760, 262
- Exchange and demand reactions: 314, 0
- Reactions with no subsystem: 85, 111
- Fatty acid biosynthesis: 76, 7
- Purine metabolism: 65, 46
- Pyrimidine metabolism: 60, 27
- Glycerophospholipid metabolism: 33, 24
- Cysteine and methionine metabolism: 27, 21
- Fatty acid metabolism: 22, 8
- Tyrosine metabolism: 22, 11
- Arginine and proline metabolism: 21, 22
- N-Glycan biosynthesis: 18, 10
- Phenylalanine, tyrosine and tryptophan biosynthesis: 18, 14
- Sphingolipid metabolism: 18, 13
- Nicotinate and nicotinamide metabolism: 18, 11
- Biosynthesis of unsaturated fatty acids: 18, 7
- Ubiquinone and other terpenoid-quinone biosynthesis: 17, 5
- Aminoacyl-tRNA biosynthesis: 16, 30
- N-Glycan biosynthesis and Various types of N-glycan biosynthesis: 15, 10
- Fatty acid elongation: 14, 3
- Steroid biosynthesis: 13, 9
- Histidine metabolism: 13, 9
- Starch and sucrose metabolism: 13, 18
- Riboflavin metabolism: 12, 15
- Folate biosynthesis: 12, 7
- Inositol phosphate metabolism: 12, 14
- Porphyrin and chlorophyll metabolism: 11, 9
- Terpenoid backbone biosynthesis: 11, 8
- Pantothenate and CoA biosynthesis: 10, 8
- Pyruvate metabolism: 10, 12
- Valine, leucine and isoleucine biosynthesis: 10, 6
- Citrate cycle (TCA cycle): 10, 12
- Amino sugar and nucleotide sugar metabolism: 9, 12
- Lysine biosynthesis: 9, 4
- Glycerolipid metabolism: 9, 17
- Glycine, serine and threonine metabolism: 9, 19
- Biosynthesis of unsaturated fatty acids and Fatty acid biosynthesis: 8, 4
- Valine, leucine and isoleucine degradation: 8, 3
- Thiamine metabolism: 7, 6
- Glycolysis / Gluconeogenesis: 7, 13
- Vitamin B6 metabolism: 7, 5
- Lysine degradation: 7, 11
- alpha-Linolenic acid metabolism: 6, 2
- Propanoate metabolism: 6, 7
- Selenocompound metabolism: 6, 8
- Fructose and mannose metabolism: 6, 8
- Glutathione metabolism: 6, 11
- Carbon fixation pathways in prokaryotes and One carbon pool by folate: 6, 2
- Folate biosynthesis and One carbon pool by folate: 6, 1
- Pentose phosphate pathway: 6, 5
- Drug metabolism - cytochrome P450: 5, 6
- Biomass Pathway: 5, 2
- Glyoxylate and dicarboxylate metabolism: 5, 3
- Methane metabolism: 5, 9
- Cysteine and methionine metabolism and Glycine, serine and threonine metabolism and Lysine biosynthesis: 4, 3
- Glucosinolate biosynthesis and Valine, leucine and isoleucine biosynthesis and Valine, leucine and isoleucine degradation: 4, 1
- Sulfur metabolism: 4, 5
- Glycolysis / Gluconeogenesis and Pyruvate metabolism: 4, 5
- Alanine, aspartate and glutamate metabolism and Butanoate metabolism and Tyrosine metabolism: 4, 2
- Galactose metabolism: 4, 7
- Spontaneous: 4, 2
- beta-Alanine metabolism: 4, 6
- Amino sugar and nucleotide sugar metabolism and Fructose and mannose metabolism: 4, 4
- Metabolism of xenobiotics by cytochrome P450 and Spontaneous: 4, 0
- Alanine, aspartate and glutamate metabolism and Arginine and proline metabolism: 4, 3
- One carbon pool by folate: 4, 4
- Arachidonic acid metabolism: 4, 1
- Lipoic acid metabolism: 4, 2
- Glycerolipid metabolism and Glycerophospholipid metabolism: 3, 6
- Biotin metabolism: 3, 2
- Cysteine and methionine metabolism and Sulfur metabolism: 3, 5
- Pentose and glucuronate interconversions: 3, 3
- Carbon fixation in photosynthetic organisms: 3, 4
- C5-Branched dibasic acid metabolism and Valine, leucine and isoleucine biosynthesis: 3, 3
- Amino sugar and nucleotide sugar metabolism and Galactose metabolism: 3, 3
- Ether lipid metabolism: 3, 1
- Alanine, aspartate and glutamate metabolism and Purine metabolism: 3, 3
- Purine metabolism and Sulfur metabolism: 3, 3
- Lysine biosynthesis and Lysine degradation: 3, 3
- Alanine, aspartate and glutamate metabolism and Pyrimidine metabolism: 3, 3
- Glycine, serine and threonine metabolism and Methane metabolism: 3, 3
- Caprolactam degradation and Phenylalanine metabolism: 2, 2
- Alanine, aspartate and glutamate metabolism and Cyanoamino acid metabolism and Nitrogen metabolism: 2, 3
- Citrate cycle (TCA cycle) and Glycolysis / Gluconeogenesis and Pyruvate metabolism: 2, 3
- Glucosinolate biosynthesis and Pantothenate and CoA biosynthesis and Valine, leucine and isoleucine biosynthesis and Valine, leucine and isoleucine degradation: 2, 1
- Caprolactam degradation: 2, 5
- Glycine, serine and threonine metabolism and Glyoxylate and dicarboxylate metabolism: 2, 2
- Phenylalanine metabolism: 2, 2
- Carbon fixation in photosynthetic organisms and Methane metabolism: 2, 2
- Fructose and mannose metabolism and Glycolysis / Gluconeogenesis and Pentose phosphate pathway: 2, 2
- Glyoxylate and dicarboxylate metabolism and Nitrogen metabolism: 2, 3
- Lysine biosynthesis and Pyruvate metabolism: 2, 2
- Pyruvate metabolism and Valine, leucine and isoleucine biosynthesis: 2, 2
- Pantothenate and CoA biosynthesis and beta-Alanine metabolism: 2, 2
- D-Arginine and D-ornithine metabolism: 2, 3
- Pentose phosphate pathway and Purine metabolism: 2, 6
- Propanoate metabolism and beta-Alanine metabolism: 2, 2
- Phenylalanine metabolism and Styrene degradation: 2, 2
- Glutathione metabolism and Pentose phosphate pathway: 2, 2
- Carbon fixation pathways in prokaryotes and Glutathione metabolism: 2, 2
- Arginine and proline metabolism and Non enzymatic: 2, 0
- Non enzymatic and Steroid biosynthesis: 2, 0
- Histidine metabolism and Non enzymatic: 2, 0
- Glutathione metabolism and Spontaneous: 2, 0
- Cysteine and methionine metabolism and Glycine, serine and threonine metabolism: 2, 3
- Alanine, aspartate and glutamate metabolism and Arginine and proline metabolism and D-Glutamine and D-glutamate metabolism and Nitrogen metabolism: 2, 6
- Alanine, aspartate and glutamate metabolism and Nitrogen metabolism: 2, 3
- Butanoate metabolism and Citrate cycle (TCA cycle) and Glycolysis / Gluconeogenesis and Pyruvate metabolism: 2, 5
- Various types of N-glycan biosynthesis: 2, 2
- Amino sugar and nucleotide sugar metabolism and Galactose metabolism and Glycolysis / Gluconeogenesis and Starch and sucrose metabolism: 2, 2
- Selenocompound metabolism and Spontaneous: 2, 0
- Folate biosynthesis and Spontaneous: 2, 1
- Alanine, aspartate and glutamate metabolism and Butanoate metabolism: 2, 4
- Geraniol degradation: 2, 2
- Limonene and pinene degradation: 2, 1
- Carbon fixation pathways in prokaryotes and Citrate cycle (TCA cycle) and Glyoxylate and dicarboxylate metabolism: 2, 2
- Sesquiterpenoid and triterpenoid biosynthesis: 2, 2
- Glycerophospholipid metabolism and Glycine, serine and threonine metabolism: 2, 1
- Glycine, serine and threonine metabolism and Valine, leucine and isoleucine biosynthesis: 2, 1
- Carbon fixation in photosynthetic organisms and Carbon fixation pathways in prokaryotes and Citrate cycle (TCA cycle) and Glyoxylate and dicarboxylate metabolism and Methane metabolism and Pyruvate metabolism: 2, 3
- Citrate cycle (TCA cycle) and Glyoxylate and dicarboxylate metabolism: 2, 2
- Carbon fixation in photosynthetic organisms and Glycolysis / Gluconeogenesis: 2, 4
- Carbon fixation in photosynthetic organisms and Pentose phosphate pathway: 2, 2
- Alanine, aspartate and glutamate metabolism and Carbon fixation in photosynthetic organisms: 2, 2
- Primary bile acid biosynthesis: 2, 2
- One carbon pool by folate and Purine metabolism: 2, 3
- Glycine, serine and threonine metabolism and Glyoxylate and dicarboxylate metabolism and Methane metabolism: 2, 1
- Glycerolipid metabolism and Methane metabolism: 1, 1
- Aminobenzoate degradation and Benzoate degradation and Butanoate metabolism and Carbon fixation pathways in prokaryotes and Fatty acid metabolism and Lysine degradation and Tryptophan metabolism: 1, 1
- Carbon fixation pathways in prokaryotes and Methane metabolism and One carbon pool by folate: 1, 2
- Arginine and proline metabolism and Atrazine degradation: 1, 1
- Carbon fixation in photosynthetic organisms and Citrate cycle (TCA cycle) and Glycolysis / Gluconeogenesis and Pyruvate metabolism: 1, 1
- Spontaneous and Tropane, piperidine and pyridine alkaloid biosynthesis: 1, 0
- Phenylalanine metabolism and Phenylalanine, tyrosine and tryptophan biosynthesis and Tropane, piperidine and pyridine alkaloid biosynthesis: 1, 4
- Isoquinoline alkaloid biosynthesis and Novobiocin biosynthesis and Phenylalanine, tyrosine and tryptophan biosynthesis and Tyrosine metabolism and Ubiquinone and other terpenoid-quinone biosynthesis: 1, 4
- Carbon fixation pathways in prokaryotes and Propanoate metabolism and beta-Alanine metabolism: 1, 1
- Carbon fixation in photosynthetic organisms and Glycolysis / Gluconeogenesis and Purine metabolism and Pyruvate metabolism: 1, 1
- Retinol metabolism: 1, 8
- Drug metabolism - other enzymes: 1, 2
- Glycerophospholipid metabolism and Inositol phosphate metabolism: 1, 1
- Glycerolipid metabolism and Glycine, serine and threonine metabolism and Glyoxylate and dicarboxylate metabolism: 1, 0
- Citrate cycle (TCA cycle) and Glycolysis / Gluconeogenesis and Pyruvate metabolism and Valine, leucine and isoleucine degradation: 1, 1
- Butanoate metabolism and Synthesis and degradation of ketone bodies and Terpenoid backbone biosynthesis and Valine, leucine and isoleucine degradation: 1, 1
- Biosynthesis of unsaturated fatty acids and Fatty acid elongation: 1, 1
- Spontaneous and Valine, leucine and isoleucine biosynthesis: 1, 1
- Benzoxazinoid biosynthesis and Phenylalanine, tyrosine and tryptophan biosynthesis: 1, 1
- Non enzymatic and Sulfur metabolism: 1, 0
- Cysteine and methionine metabolism and One carbon pool by folate: 1, 1
- Arginine and proline metabolism and Cysteine and methionine metabolism: 1, 1
- Cyanoamino acid metabolism: 1, 2
- Aminoacyl-tRNA biosynthesis and Porphyrin and chlorophyll metabolism: 1, 2
- Carbon fixation in photosynthetic organisms and Pentose and glucuronate interconversions and Pentose phosphate pathway: 1, 1
- Carbon fixation pathways in prokaryotes and Citrate cycle (TCA cycle): 1, 1
- Steroid hormone biosynthesis: 1, 1
- Glycine, serine and threonine metabolism and Porphyrin and chlorophyll metabolism: 1, 1
- Arginine and proline metabolism and Cysteine and methionine metabolism and Glutathione metabolism: 1, 1
- Glycolysis / Gluconeogenesis and Methane metabolism: 1, 1
- Carbon fixation pathways in prokaryotes and Propanoate metabolism and Pyruvate metabolism and Tetracycline biosynthesis: 1, 1
- Fructose and mannose metabolism and Glycolysis / Gluconeogenesis and Methane metabolism and Pentose phosphate pathway: 1, 2
- Carbon fixation pathways in prokaryotes and Citrate cycle (TCA cycle) and Pyruvate metabolism: 1, 1
- Butirosin and neomycin biosynthesis and Streptomycin biosynthesis: 1, 1
- Carbon fixation pathways in prokaryotes and Glycolysis / Gluconeogenesis and Methane metabolism: 1, 2
- Carbon fixation pathways in prokaryotes and Citrate cycle (TCA cycle) and Propanoate metabolism: 1, 2
- Amino sugar and nucleotide sugar metabolism and Starch and sucrose metabolism: 1, 1
- One carbon pool by folate and Pyrimidine metabolism: 1, 1
- Citrate cycle (TCA cycle) and Propanoate metabolism: 1, 2
- Alanine, aspartate and glutamate metabolism: 1, 1
- Alanine, aspartate and glutamate metabolism and Amino sugar and nucleotide sugar metabolism: 1, 1
- Carotenoid biosynthesis and Sesquiterpenoid and triterpenoid biosynthesis: 1, 1
- Glycine, serine and threonine metabolism and Phenylalanine, tyrosine and tryptophan biosynthesis: 1, 1
- Arginine and proline metabolism and Cysteine and methionine metabolism and Glutathione metabolism and beta-Alanine metabolism: 1, 2
- Inositol phosphate metabolism and Streptomycin biosynthesis: 1, 1
- Benzoate degradation and Butanoate metabolism and Carbon fixation pathways in prokaryotes and Fatty acid metabolism and Glyoxylate and dicarboxylate metabolism and Lysine degradation and Propanoate metabolism and Pyruvate metabolism and Synthesis and degradation of ketone bodies and Terpenoid backbone biosynthesis and Tryptophan metabolism and Valine, leucine and isoleucine degradation: 1, 1
- Carbon fixation in photosynthetic organisms and Fructose and mannose metabolism and Glycolysis / Gluconeogenesis and Inositol phosphate metabolism: 1, 1
- Ascorbate and aldarate metabolism and Inositol phosphate metabolism: 1, 1
- Glycine, serine and threonine metabolism and Glycolysis / Gluconeogenesis and Methane metabolism: 1, 4
- Streptomycin biosynthesis: 1, 2
- Glycine, serine and threonine metabolism and One carbon pool by folate: 1, 1
- Phosphonate and phosphinate metabolism: 1, 1
- Phosphonate and phosphinate metabolism and Sphingolipid metabolism: 1, 0
- Glycolysis / Gluconeogenesis and Pentose phosphate pathway: 1, 1
- Non enzymatic and Porphyrin and chlorophyll metabolism: 1, 0
- Amino sugar and nucleotide sugar metabolism and Galactose metabolism and Pentose and glucuronate interconversions and Starch and sucrose metabolism: 1, 1
- Tryptophan metabolism: 1, 2
- Arginine and proline metabolism and Glutathione metabolism: 1, 1
- Glyoxylate and dicarboxylate metabolism and Pyruvate metabolism: 1, 1
- Arginine and proline metabolism and beta-Alanine metabolism: 1, 2
- Pyrimidine metabolism and Starch and sucrose metabolism: 1, 1
- Alanine, aspartate and glutamate metabolism and Arginine and proline metabolism and Glyoxylate and dicarboxylate metabolism and Nitrogen metabolism: 1, 1
- Glyoxylate and dicarboxylate metabolism and Non enzymatic: 1, 0
- Toluene degradation: 1, 2
- Carbon fixation in photosynthetic organisms and Pyruvate metabolism: 1, 1
- Butanoate metabolism and Carbon fixation pathways in prokaryotes and Fatty acid metabolism and Lysine degradation and Tryptophan metabolism: 1, 2
- Other types of O-glycan biosynthesis: 1, 5
- Alanine, aspartate and glutamate metabolism and Arginine and proline metabolism and D-Glutamine and D-glutamate metabolism and Nitrogen metabolism and Taurine and hypotaurine metabolism: 1, 2
- Cyanoamino acid metabolism and Glycine, serine and threonine metabolism and Glyoxylate and dicarboxylate metabolism and Methane metabolism and One carbon pool by folate: 1, 2
- Methane metabolism and Non enzymatic: 1, 0
- Cyanoamino acid metabolism and Glyoxylate and dicarboxylate metabolism and Methane metabolism and One carbon pool by folate: 1, 2
- Amino sugar and nucleotide sugar metabolism and Glycolysis / Gluconeogenesis and Pentose phosphate pathway and Starch and sucrose metabolism: 1, 1
- Ascorbate and aldarate metabolism and Pentose and glucuronate interconversions: 1, 2
- Non enzymatic: 1, 0

Biomass reaction Biomass (BiomassEquation): 5.3e-05 C01194_1-Phosphatidyl-D-myo-inositol [cytoplasmic] + 59.276 C00001 [cytoplasmic] + 1e-06 C00051_Glutathione [cytoplasmic] + 1e-06 C00032_Heme [mitochondrial] + 4.5e-05 C00350_Phosphatidylethanolamine [cytoplasmic] + 6e-06 C00157_Phosphatidylcholine [cytoplasmic] + 0.0234 C01083_alpha,alpha-Trehalose [cytoplasmic] + 0.00099 C00255_Riboflavin [cytoplasmic] + 0.0015 C05437_Zymosterol [cytoplasmic] + 1e-06 C00003_NAD+ [cytoplasmic] + 1e-06 C00101_Tetrahydrofolate [cytoplasmic] + 1e-06 C00575_3',5'-Cyclic AMP [cytoplasmic] + 6.6e-05 C00422_Triacylglycerol [cytoplasmic] + 1e-06 C00016_FAD [cytoplasmic] + 1.7e-05 C02737_Phosphatidylserine [cytoplasmic] + 1e-06 C03028_Thiamin triphosphate [cytoplasmic] + 1e-06 C00461_Chitin [cytoplasmic] + 1e-06 C00010_CoA [cytoplasmic] + 0.0007 C01694_Ergosterol [cytoplasmic] + 6e-06 C00416_Phosphatidate [cytoplasmic] + 0.02 C00059_Sulfate [cytoplasmic] + 59.276 C00002_ATP [cytoplasmic] + 0.5185 C00718_Amylose [cytoplasmic] + 0.570048 C00464_Mannan [cytoplasmic] + 1.3744 C00965_1,3-beta-D-Glucan [cytoplasmic] + C00017_Protein [cytoplasmic] + 0.003752 C00360_dAMP [cytoplasmic] + 0.002367 C00362_dGMP [cytoplasmic] + 0.002374 C00239_dCMP [cytoplasmic] + 0.003752 C00364_dTMP [cytoplasmic] + 0.0454 C00144_GMP [cytoplasmic] + 0.0536 C00020_AMP [cytoplasmic] + 0.0339 C00055_CMP [cytoplasmic] + 0.0524 C00105_UMP [cytoplasmic] => 59.305 C00009_Orthophosphate [cytoplasmic] + Biomass_Biomass [extracellular] + 59.276 C00008_ADP [cytoplasmic]